AGORA2 Campylobacter jejuni subsp jejuni LMG 23211: Methane metabolism
Organism: Campylobacter jejuni subsp jejuni LMG 23211
3 reactions and 2 genes.

- alpha,beta-Dihydroxyethyl-ThDP + formaldehyde <=> glycerone + proton + Thiamine diphosphate in the cytosol. alpha,beta-Dihydroxyethyl-TPP:formaldehyde glycolaldehydetransferase, encoded by WP_002936912.1.
- formaldehyde + D-xylulose 5-phosphate(2-) <=> glycerone + Glyceraldehyde 3-phosphate in the cytosol. D-Xylulose-5-phosphate:formaldehyde glycolaldehydetransferase, encoded by WP_002936912.1.
- 5,10-Methylenetetrahydromethanopterin + Nicotinamide adenine dinucleotide phosphate <=> 5,10-Methenyl-5,6,7,8-tetrahydromethanopterin + Nicotinamide adenine dinucleotide phosphate - reduced in the cytosol. 5,10-Methylenetetrahydromethanopterin: NADP+ Oxidoreductase, encoded by WP_002936518.1.

Genes: WP_002936912.1, WP_002936518.1